Thiamine metabolism in Winmispira thermophila DSM 6578
Subsystem of KBase model GCF_000184345.1, a genome-scale metabolic model of Winmispira thermophila DSM 6578. It holds 5 reactions and 3 genes.
The model file names no subsystems; reactions are grouped by the subsystem or pathway that their identifiers have in BiGG, VMH, KEGG or MetaCyc, so a group may be only a fragment of its pathway.

1. ATP:thiamine diphosphotransferase, EC 2.7.6.2
   ATP + Thiamin <=> AMP + TPP + H+  (cytosol)
   Genes: SPITH_RS05580

2. 1-Deoxy-D-xylulose-5-phosphate pyruvate-lyase (carboxylating), EC 2.2.1.7
   Pyruvate + H+ + Glyceraldehyde3-phosphate => CO2 + 1-deoxy-D-xylulose5-phosphate  (cytosol)
   Genes: SPITH_RS09605

3. ATP:4-amino-2-methyl-5-phosphomethylpyrimidine phosphotransferase, EC 2.7.4.7
   ATP + H+ + 4-Amino-5-phosphomethyl-2-methylpyrimidine => ADP + 4-Amino-2-methyl-5-diphosphomethylpyrimidine  (cytosol)

4. 2-methyl-4-amino-5-hydroxymethylpyrimidine-diphosphate:4-methyl-5-(2-phosphoethyl)-thiazole 2-methyl-4-aminopyridine-5-methenyltransferase, EC 2.5.1.3
   4-Methyl-5--2-phosphoethyl-thiazole + 4-Amino-2-methyl-5-diphosphomethylpyrimidine <=> PPi + Thiamine phosphate  (cytosol)
   Genes: SPITH_RS00655

5. ATP:thiamin-phosphate phosphotransferase, EC 2.7.4.16
   ATP + H+ + Thiamine phosphate => ADP + TPP  (cytosol)